One subsystem of Recon3D_copy (cdanielmachado/fluxbound), a genome-scale metabolic model of Homo sapiens: 9 reactions and 100 genes (part 32 of 92).
The model file names no subsystems; reactions are grouped by the subsystem or pathway that their identifiers have in BiGG, VMH, KEGG or MetaCyc, so a group may be only a fragment of its pathway.

(continued) ATP5F1D and ATP5F1E and ATP5PB and ATP5MC3 and ATP5ME and ATP5PF and ATP5PO and ATP5MF) or (ATP5PD and ATP5MG and ATP5MGL and DMAC2L and NSF and ATP5F1A and ATP5F1B and ATP5F1C and ATP5F1D and ATP5F1E and ATP5PB and ATP5MC3 and ATP5ME and ATP5PF and ATP5PO and ATP5MF) or (ATP5PD and ATP5MG and ATP5MGL and DMAC2L and NSF and ATP5F1A and ATP5F1B and ATP5F1C and ATP5F1D and ATP5F1E and ATP5PB and ATP5MC3 and ATP5ME and ATP5PF and ATP5PO and ATP5MF) or (ATP5PD and ATP5MG and ATP5MGL and DMAC2L and NSF and ATP5F1A and ATP5F1B and ATP5F1C and ATP5F1D and ATP5F1E and ATP5PB and ATP5MC3 and ATP5ME and ATP5PF and ATP5PO and ATP5MF) or (ATP5PD and ATP5MG and ATP5MGL and DMAC2L and NSF and ATP5F1A and ATP5F1B and ATP5F1C and ATP5F1D and ATP5F1E and ATP5PB and ATP5MC3 and ATP5ME and ATP5PF and ATP5PO and ATP5MF) or (ATP5PD and ATP5MG and ATP5MGL and DMAC2L and NSF and ATP5F1A and ATP5F1B and ATP5F1C and ATP5F1D and ATP5F1E and ATP5PB and ATP5MC3 and ATP5ME and ATP5PF and ATP5PO and ATP5MF) or (ATP5PD and ATP5MG and ATP5MGL and DMAC2L and NSF and ATP5F1A and ATP5F1B and ATP5F1C and ATP5F1D and ATP5F1E and ATP5PB and ATP5MC3 and ATP5ME and ATP5PF and ATP5PO and ATP5MF) or (ATP5PD and ATP5MG and ATP5MGL and DMAC2L and NSF and ATP5F1A and ATP5F1B and ATP5F1C and ATP5F1D and ATP5F1E and ATP5PB and ATP5MC3 and ATP5ME and ATP5PF and ATP5PO and ATP5MF) or (ATP5PD and ATP5MG and ATP5MGL and DMAC2L and NSF and ATP5F1A and ATP5F1B and ATP5F1C and ATP5F1D and ATP5F1E and ATP5PB and ATP5MC3 and ATP5ME and ATP5PF and ATP5PO and ATP5MF) or (ATP5PD and ATP5MG and ATP5MGL and DMAC2L and NSF and ATP5F1A and ATP5F1B and ATP5F1C and ATP5F1D and ATP5F1E and ATP5PB and ATP5MC3 and ATP5ME and ATP5PF and ATP5PO and ATP5MF) or (ATP5PD and ATP5MG and ATP5MGL and DMAC2L and NSF and ATP5F1A and ATP5F1B and ATP5F1C and ATP5F1D and ATP5F1E and ATP5PB and ATP5MC3 and ATP5ME and ATP5PF and ATP5PO and ATP5MF) or (ATP5PD and ATP5MG and ATP5MGL and DMAC2L and NSF and ATP5F1A and ATP5F1B and ATP5F1C and ATP5F1D and ATP5F1E and ATP5PB and ATP5MC1 and ATP5ME and ATP5PF and ATP5PO and ATP5MF) or (ATP5PD and ATP5MG and ATP5MGL and DMAC2L and NSF and ATP5F1A and ATP5F1B and ATP5F1C and ATP5F1D and ATP5F1E and ATP5PB and ATP5MC1 and ATP5ME and ATP5PF and ATP5PO and ATP5MF) or (ATP5PD and ATP5MG and ATP5MGL and DMAC2L and NSF and ATP5F1A and ATP5F1B and ATP5F1C and ATP5F1D and ATP5F1E and ATP5PB and ATP5MC1 and ATP5ME and ATP5PF and ATP5PO and ATP5MF) or (ATP5PD and ATP5MG and ATP5MGL and DMAC2L and NSF and ATP5F1A and ATP5F1B and ATP5F1C and ATP5F1D and ATP5F1E and ATP5PB and ATP5MC1 and ATP5ME and ATP5PF and ATP5PO and ATP5MF) or (ATP5PD and ATP5MG and ATP5MGL and DMAC2L and NSF and ATP5F1A and ATP5F1B and ATP5F1C and ATP5F1D and ATP5F1E and ATP5PB and ATP5MC1 and ATP5ME and ATP5PF and ATP5PO and ATP5MF) or (ATP5PD and ATP5MG and ATP5MGL and DMAC2L and NSF and ATP5F1A and ATP5F1B and ATP5F1C and ATP5F1D and ATP5F1E and ATP5PB and ATP5MC1 and ATP5ME and ATP5PF and ATP5PO and ATP5MF) or (ATP5PD and ATP5MG and ATP5MGL and DMAC2L and NSF and ATP5F1A and ATP5F1B and ATP5F1C and ATP5F1D and ATP5F1E and ATP5PB and ATP5MC1 and ATP5ME and ATP5PF and ATP5PO and ATP5MF) or (ATP5PD and ATP5MG and ATP5MGL and DMAC2L and NSF and ATP5F1A and ATP5F1B and ATP5F1C and ATP5F1D and ATP5F1E and ATP5PB and ATP5MC1 and ATP5ME and ATP5PF and ATP5PO and ATP5MF) or (ATP5PD and ATP5MG and ATP5MGL and DMAC2L and NSF and ATP5F1A and ATP5F1B and ATP5F1C and ATP5F1D and ATP5F1E and ATP5PB and ATP5MC1 and ATP5ME and ATP5PF and ATP5PO and ATP5MF) or (ATP5PD and ATP5MG and ATP5MGL and DMAC2L and NSF and ATP5F1A and ATP5F1B and ATP5F1C and ATP5F1D and ATP5F1E and ATP5PB and ATP5MC1 and ATP5ME and ATP5PF and ATP5PO and ATP5MF) or (ATP5PD and ATP5MG and ATP5MGL and DMAC2L and NSF and ATP5F1A and ATP5F1B and ATP5F1C and ATP5F1D and ATP5F1E and ATP5PB and ATP5MC1 and ATP5ME and ATP5PF and ATP5PO and ATP5MF) or (ATP5PD and ATP5MG and ATP5MGL and DMAC2L and NSF and ATP5F1A and ATP5F1B and ATP5F1C and ATP5F1D and ATP5F1E and ATP5PB and ATP5MC1 and ATP5ME and ATP5PF and ATP5PO and ATP5MF) or (ATP5PD and ATP5MG and ATP5MGL and DMAC2L and NSF and ATP5F1A and ATP5F1B and ATP5F1C and ATP5F1D and ATP5F1E and ATP5PB and ATP5MC1 and ATP5ME and ATP5PF and ATP5PO and ATP5MF) or (ATP5PD and ATP5MG and ATP5MGL and DMAC2L and NSF and ATP5F1A and ATP5F1B and ATP5F1C and ATP5F1D and ATP5F1E and ATP5PB and ATP5MC1 and ATP5ME and ATP5PF and ATP5PO and ATP5MF) or (ATP5PD and ATP5MG and ATP5MGL and DMAC2L and NSF and ATP5F1A and ATP5F1B and ATP5F1C and ATP5F1D and ATP5F1E and ATP5PB and ATP5MC1 and ATP5ME and ATP5PF and ATP5PO and ATP5MF) or (ATP5PD and ATP5MG and ATP5MGL and DMAC2L and NSF and ATP5F1A and ATP5F1B and ATP5F1C and ATP5F1D and ATP5F1E and ATP5PB and ATP5MC1 and ATP5ME and ATP5PF and ATP5PO and ATP5MF) or (ATP5PD and ATP5MG and ATP5MGL and DMAC2L and NSF and ATP5F1A and ATP5F1B and ATP5F1C and ATP5F1D and ATP5F1E and ATP5PB and ATP5MC1 and ATP5ME and ATP5PF and ATP5PO and ATP5MF) or (ATP5PD and ATP5MG and ATP5MGL and DMAC2L and NSF and ATP5F1A and ATP5F1B and ATP5F1C and ATP5F1D and ATP5F1E and ATP5PB and ATP5MC1 and ATP5ME and ATP5PF and ATP5PO and ATP5MF) or (ATP5PD and ATP5MG and ATP5MGL and DMAC2L and NSF and ATP5F1A and ATP5F1B and ATP5F1C and ATP5F1D and ATP5F1E and ATP5PB and ATP5MC1 and ATP5ME and ATP5PF and ATP5PO and ATP5MF) or (ATP5PD and ATP5MG and ATP5MGL and DMAC2L and NSF and ATP5F1A and ATP5F1B and ATP5F1C and ATP5F1D and ATP5F1E and ATP5PB and ATP5MC1 and ATP5ME and ATP5PF and ATP5PO and ATP5MF) or (ATP5PD and ATP5MG and ATP5MGL and DMAC2L and NSF and ATP5F1A and ATP5F1B and ATP5F1C and ATP5F1D and ATP5F1E and ATP5PB and ATP5MC1 and ATP5ME and ATP5PF and ATP5PO and ATP5MF) or (ATP5PD and ATP5MG and ATP5MGL and DMAC2L and NSF and ATP5F1A and ATP5F1B and ATP5F1C and ATP5F1D and ATP5F1E and ATP5PB and ATP5MC1 and ATP5ME and ATP5PF and ATP5PO and ATP5MF) or (ATP5PD and ATP5MG and ATP5MGL and DMAC2L and NSF and ATP5F1A and ATP5F1B and ATP5F1C and ATP5F1D and ATP5F1E and ATP5PB and ATP5MC1 and ATP5ME and ATP5PF and ATP5PO and ATP5MF) or (ATP5PD and ATP5MG and ATP5MGL and DMAC2L and NSF and ATP5F1A and ATP5F1B and ATP5F1C and ATP5F1D and ATP5F1E and ATP5PB and ATP5MC1 and ATP5ME and ATP5PF and ATP5PO and ATP5MF) or (ATP5PD and ATP5MG and ATP5MGL and DMAC2L and NSF and ATP5F1A and ATP5F1B and ATP5F1C and ATP5F1D and ATP5F1E and ATP5PB and ATP5MC1 and ATP5ME and ATP5PF and ATP5PO and ATP5MF) or (ATP5PD and ATP5MG and ATP5MGL and DMAC2L and NSF and ATP5F1A and ATP5F1B and ATP5F1C and ATP5F1D and ATP5F1E and ATP5PB and ATP5MC1 and ATP5ME and ATP5PF and ATP5PO and ATP5MF) or (ATP5PD and ATP5MG and ATP5MGL and DMAC2L and NSF and ATP5F1A and ATP5F1B and ATP5F1C and ATP5F1D and ATP5F1E and ATP5PB and ATP5MC1 and ATP5ME and ATP5PF and ATP5PO and ATP5MF) or (ATP5PD and ATP5MG and ATP5MGL and DMAC2L and NSF and ATP5F1A and ATP5F1B and ATP5F1C and ATP5F1D and ATP5F1E and ATP5PB and ATP5MC1 and ATP5ME and ATP5PF and ATP5PO and ATP5MF) or (ATP5PD and ATP5MG and ATP5MGL and DMAC2L and NSF and ATP5F1A and ATP5F1B and ATP5F1C and ATP5F1D and ATP5F1E and ATP5PB and ATP5MC1 and ATP5ME and ATP5PF and ATP5PO and ATP5MF) or (ATP5PD and ATP5MG and ATP5MGL and DMAC2L and NSF and ATP5F1A and ATP5F1B and ATP5F1C and ATP5F1D and ATP5F1E and ATP5PB and ATP5MC1 and ATP5ME and ATP5PF and ATP5PO and ATP5MF) or (ATP5PD and ATP5MG and ATP5MGL and DMAC2L and NSF and ATP5F1A and ATP5F1B and ATP5F1C and ATP5F1D and ATP5F1E and ATP5PB and ATP5MC2 and ATP5ME and ATP5PF and ATP5PO and ATP5MF) or (ATP5PD and ATP5MG and ATP5MGL and DMAC2L and NSF and ATP5F1A and ATP5F1B and ATP5F1C and ATP5F1D and ATP5F1E and ATP5PB and ATP5MC2 and ATP5ME and ATP5PF and ATP5PO and ATP5MF) or (ATP5PD and ATP5MG and ATP5MGL and DMAC2L and NSF and ATP5F1A and ATP5F1B and ATP5F1C and ATP5F1D and ATP5F1E and ATP5PB and ATP5MC2 and ATP5ME and ATP5PF and ATP5PO and ATP5MF) or (ATP5PD and ATP5MG and ATP5MGL and DMAC2L and NSF and ATP5F1A and ATP5F1B and ATP5F1C and ATP5F1D and ATP5F1E and ATP5PB and ATP5MC2 and ATP5ME and ATP5PF and ATP5PO and ATP5MF) or (ATP5PD and ATP5MG and ATP5MGL and DMAC2L and NSF and ATP5F1A and ATP5F1B and ATP5F1C and ATP5F1D and ATP5F1E and ATP5PB and ATP5MC2 and ATP5ME and ATP5PF and ATP5PO and ATP5MF) or (ATP5PD and ATP5MG and ATP5MGL and DMAC2L and NSF and ATP5F1A and ATP5F1B and ATP5F1C and ATP5F1D and ATP5F1E and ATP5PB and ATP5MC2 and ATP5ME and ATP5PF and ATP5PO and ATP5MF) or (ATP5PD and ATP5MG and ATP5MGL and DMAC2L and NSF and ATP5F1A and ATP5F1B and ATP5F1C and ATP5F1D and ATP5F1E and ATP5PB and ATP5MC2 and ATP5ME and ATP5PF and ATP5PO and ATP5MF) or (ATP5PD and ATP5MG and ATP5MGL and DMAC2L and NSF and ATP5F1A and ATP5F1B and ATP5F1C and ATP5F1D and ATP5F1E and ATP5PB and ATP5MC2 and ATP5ME and ATP5PF and ATP5PO and ATP5MF) or (ATP5PD and ATP5MG and ATP5MGL and DMAC2L and NSF and ATP5F1A and ATP5F1B and ATP5F1C and ATP5F1D and ATP5F1E and ATP5PB and ATP5MC2 and ATP5ME and ATP5PF and ATP5PO and ATP5MF) or (ATP5PD and ATP5MG and ATP5MGL and DMAC2L and NSF and ATP5F1A and ATP5F1B and ATP5F1C and ATP5F1D and ATP5F1E and ATP5PB and ATP5MC2 and ATP5ME and ATP5PF and ATP5PO and ATP5MF) or (ATP5PD and ATP5MG and ATP5MGL and DMAC2L and NSF and ATP5F1A and ATP5F1B and ATP5F1C and ATP5F1D and ATP5F1E and ATP5PB and ATP5MC2 and ATP5ME and ATP5PF and ATP5PO and ATP5MF) or (ATP5PD and ATP5MG and ATP5MGL and DMAC2L and NSF and ATP5F1A and ATP5F1B and ATP5F1C and ATP5F1D and ATP5F1E and ATP5PB and ATP5MC2 and ATP5ME and ATP5PF and ATP5PO and ATP5MF) or (ATP5PD and ATP5MG and ATP5MGL and DMAC2L and NSF and ATP5F1A and ATP5F1B and ATP5F1C and ATP5F1D and ATP5F1E and ATP5PB and ATP5MC2 and ATP5ME and ATP5PF and ATP5PO and ATP5MF) or (ATP5PD and ATP5MG and ATP5MGL and DMAC2L and NSF and ATP5F1A and ATP5F1B and ATP5F1C and ATP5F1D and ATP5F1E and ATP5PB and ATP5MC2 and ATP5ME and ATP5PF and ATP5PO and ATP5MF) or (ATP5PD and ATP5MG and ATP5MGL and DMAC2L and NSF and ATP5F1A and ATP5F1B and ATP5F1C and ATP5F1D and ATP5F1E and ATP5PB and ATP5MC2 and ATP5ME and ATP5PF and ATP5PO and ATP5MF) or (ATP5PD and ATP5MG and ATP5MGL and DMAC2L and NSF and ATP5F1A and ATP5F1B and ATP5F1C and ATP5F1D and ATP5F1E and ATP5PB and ATP5MC2 and ATP5ME and ATP5PF and ATP5PO and ATP5MF) or (ATP5PD and ATP5MG and ATP5MGL and DMAC2L and NSF and ATP5F1A and ATP5F1B and ATP5F1C and ATP5F1D and ATP5F1E and ATP5PB and ATP5MC2 and ATP5ME and ATP5PF and ATP5PO and ATP5MF) or (ATP5PD and ATP5MG and ATP5MGL and DMAC2L and NSF and ATP5F1A and ATP5F1B and ATP5F1C and ATP5F1D and ATP5F1E and ATP5PB and ATP5MC2 and ATP5ME and ATP5PF and ATP5PO and ATP5MF) or (ATP5PD and ATP5MG and ATP5MGL and DMAC2L and NSF and ATP5F1A and ATP5F1B and ATP5F1C and ATP5F1D and ATP5F1E and ATP5PB and ATP5MC2 and ATP5ME and ATP5PF and ATP5PO and ATP5MF) or (ATP5PD and ATP5MG and ATP5MGL and DMAC2L and NSF and ATP5F1A and ATP5F1B and ATP5F1C and ATP5F1D and ATP5F1E and ATP5PB and ATP5MC2 and ATP5ME and ATP5PF and ATP5PO and ATP5MF) or (ATP5PD and ATP5MG and ATP5MGL and DMAC2L and NSF and ATP5F1A and ATP5F1B and ATP5F1C and ATP5F1D and ATP5F1E and ATP5PB and ATP5MC2 and ATP5ME and ATP5PF and ATP5PO and ATP5MF) or (ATP5PD and ATP5MG and ATP5MGL and DMAC2L and NSF and ATP5F1A and ATP5F1B and ATP5F1C and ATP5F1D and ATP5F1E and ATP5PB and ATP5MC2 and ATP5ME and ATP5PF and ATP5PO and ATP5MF) or (ATP5PD and ATP5MG and ATP5MGL and DMAC2L and NSF and ATP5F1A and ATP5F1B and ATP5F1C and ATP5F1D and ATP5F1E and ATP5PB and ATP5MC2 and ATP5ME and ATP5PF and ATP5PO and ATP5MF) or (ATP5PD and ATP5MG and ATP5MGL and DMAC2L and NSF and ATP5F1A and ATP5F1B and ATP5F1C and ATP5F1D and ATP5F1E and ATP5PB and ATP5MC2 and ATP5ME and ATP5PF and ATP5PO and ATP5MF) or (ATP5PD and ATP5MG and ATP5MGL and DMAC2L and NSF and ATP5F1A and ATP5F1B and ATP5F1C and ATP5F1D and ATP5F1E and ATP5PB and ATP5MC2 and ATP5ME and ATP5PF and ATP5PO and ATP5MF) or (ATP5PD and ATP5MG and ATP5MGL and DMAC2L and NSF and ATP5F1A and ATP5F1B and ATP5F1C and ATP5F1D and ATP5F1E and ATP5PB and ATP5MC2 and ATP5ME and ATP5PF and ATP5PO and ATP5MF) or (ATP5PD and ATP5MG and ATP5MGL and DMAC2L and NSF and ATP5F1A and ATP5F1B and ATP5F1C and ATP5F1D and ATP5F1E and ATP5PB and ATP5MC2 and ATP5ME and ATP5PF and ATP5PO and ATP5MF) or (ATP5PD and ATP5MG and ATP5MGL and DMAC2L and NSF and ATP5F1A and ATP5F1B and ATP5F1C and ATP5F1D and ATP5F1E and ATP5PB and ATP5MC2 and ATP5ME and ATP5PF and ATP5PO and ATP5MF) or (ATP5PD and ATP5MG and ATP5MGL and DMAC2L and NSF and ATP5F1A and ATP5F1B and ATP5F1C and ATP5F1D and ATP5F1E and ATP5PB and ATP5MC2 and ATP5ME and ATP5PF and ATP5PO and ATP5MF) or (ATP5PD and ATP5MG and ATP5MGL and DMAC2L and NSF and ATP5F1A and ATP5F1B and ATP5F1C and ATP5F1D and ATP5F1E and ATP5PB and ATP5MC2 and ATP5ME and ATP5PF and ATP5PO and ATP5MF) or (ATP5PD and ATP5MG and ATP5MGL and DMAC2L and NSF and ATP5F1A and ATP5F1B and ATP5F1C and ATP5F1D and ATP5F1E and ATP5PB and ATP5MC3 and ATP5ME and ATP5PF and ATP5PO and ATP5MF) or (ATP5PD and ATP5MG and ATP5MGL and DMAC2L and NSF and ATP5F1A and ATP5F1B and ATP5F1C and ATP5F1D and ATP5F1E and ATP5PB and ATP5MC3 and ATP5ME and ATP5PF and ATP5PO and ATP5MF) or (ATP5PD and ATP5MG and ATP5MGL and DMAC2L and NSF and ATP5F1A and ATP5F1B and ATP5F1C and ATP5F1D and ATP5F1E and ATP5PB and ATP5MC3 and ATP5ME and ATP5PF and ATP5PO and ATP5MF) or (ATP5PD and ATP5MG and ATP5MGL and DMAC2L and NSF and ATP5F1A and ATP5F1B and ATP5F1C and ATP5F1D and ATP5F1E and ATP5PB and ATP5MC3 and ATP5ME and ATP5PF and ATP5PO and ATP5MF) or (ATP5PD and ATP5MG and ATP5MGL and DMAC2L and NSF and ATP5F1A and ATP5F1B and ATP5F1C and ATP5F1D and ATP5F1E and ATP5PB and ATP5MC3 and ATP5ME and ATP5PF and ATP5PO and ATP5MF) or (ATP5PD and ATP5MG and ATP5MGL and DMAC2L and NSF and ATP5F1A and ATP5F1B and ATP5F1C and ATP5F1D and ATP5F1E and ATP5PB and ATP5MC3 and ATP5ME and ATP5PF and ATP5PO and ATP5MF) or (ATP5PD and ATP5MG and ATP5MGL and DMAC2L and NSF and ATP5F1A and ATP5F1B and ATP5F1C and ATP5F1D and ATP5F1E and ATP5PB and ATP5MC3 and ATP5ME and ATP5PF and ATP5PO and ATP5MF) or (ATP5PD and ATP5MG and ATP5MGL and DMAC2L and NSF and ATP5F1A and ATP5F1B and ATP5F1C and ATP5F1D and ATP5F1E and ATP5PB and ATP5MC3 and ATP5ME and ATP5PF and ATP5PO and ATP5MF) or (ATP5PD and ATP5MG and ATP5MGL and DMAC2L and NSF and ATP5F1A and ATP5F1B and ATP5F1C and ATP5F1D and ATP5F1E and ATP5PB and ATP5MC3 and ATP5ME and ATP5PF and ATP5PO and ATP5MF) or (ATP5PD and ATP5MG and ATP5MGL and DMAC2L and NSF and ATP5F1A and ATP5F1B and ATP5F1C and ATP5F1D and ATP5F1E and ATP5PB and ATP5MC3 and ATP5ME and ATP5PF and ATP5PO and ATP5MF) or (ATP5PD and ATP5MG and ATP5MGL and DMAC2L and NSF and ATP5F1A and ATP5F1B and ATP5F1C and ATP5F1D and ATP5F1E and ATP5PB and ATP5MC3 and ATP5ME and ATP5PF and ATP5PO and ATP5MF) or (ATP5PD and ATP5MG and ATP5MGL and DMAC2L and NSF and ATP5F1A and ATP5F1B and ATP5F1C and ATP5F1D and ATP5F1E and ATP5PB and ATP5MC3 and ATP5ME and ATP5PF and ATP5PO and ATP5MF) or (ATP5PD and ATP5MG and ATP5MGL and DMAC2L and NSF and ATP5F1A and ATP5F1B and ATP5F1C and ATP5F1D and ATP5F1E and ATP5PB and ATP5MC3 and ATP5ME and ATP5PF and ATP5PO and ATP5MF) or (ATP5PD and ATP5MG and ATP5MGL and DMAC2L and NSF and ATP5F1A and ATP5F1B and ATP5F1C and ATP5F1D and ATP5F1E and ATP5PB and ATP5MC3 and ATP5ME and ATP5PF and ATP5PO and ATP5MF) or (ATP5PD and ATP5MG and ATP5MGL and DMAC2L and NSF and ATP5F1A and ATP5F1B and ATP5F1C and ATP5F1D and ATP5F1E and ATP5PB and ATP5MC3 and ATP5ME and ATP5PF and ATP5PO and ATP5MF) or (ATP5PD and ATP5MG and ATP5MGL and DMAC2L and NSF and ATP5F1A and ATP5F1B and ATP5F1C and ATP5F1D and ATP5F1E and ATP5PB and ATP5MC3 and ATP5ME and ATP5PF and ATP5PO and ATP5MF) or (ATP5PD and ATP5MG and ATP5MGL and DMAC2L and NSF and ATP5F1A and ATP5F1B and ATP5F1C and ATP5F1D and ATP5F1E and ATP5PB and ATP5MC3 and ATP5ME and ATP5PF and ATP5PO and ATP5MF) or (ATP5PD and ATP5MG and ATP5MGL and DMAC2L and NSF and ATP5F1A and ATP5F1B and ATP5F1C and ATP5F1D and ATP5F1E and ATP5PB and ATP5MC3 and ATP5ME and ATP5PF and ATP5PO and ATP5MF) or (ATP5PD and ATP5MG and ATP5MGL and DMAC2L and NSF and ATP5F1A and ATP5F1B and ATP5F1C and ATP5F1D and ATP5F1E and ATP5PB and ATP5MC3 and ATP5ME and ATP5PF and ATP5PO and ATP5MF) or (ATP5PD and ATP5MG and ATP5MGL and DMAC2L and NSF and ATP5F1A and ATP5F1B and ATP5F1C and ATP5F1D and ATP5F1E and ATP5PB and ATP5MC3 and ATP5ME and ATP5PF and ATP5PO and ATP5MF) or (ATP5PD and ATP5MG and ATP5MGL and DMAC2L and NSF and ATP5F1A and ATP5F1B and ATP5F1C and ATP5F1D and ATP5F1E and ATP5PB and ATP5MC3 and ATP5ME and ATP5PF and ATP5PO and ATP5MF) or (ATP5PD and ATP5MG and ATP5MGL and DMAC2L and NSF and ATP5F1A and ATP5F1B and ATP5F1C and ATP5F1D and ATP5F1E and ATP5PB and ATP5MC3 and ATP5ME and ATP5PF and ATP5PO and ATP5MF) or (ATP5PD and ATP5MG and ATP5MGL and DMAC2L and NSF and ATP5F1A and ATP5F1B and ATP5F1C and ATP5F1D and ATP5F1E and ATP5PB and ATP5MC3 and ATP5ME and ATP5PF and ATP5PO and ATP5MF) or (ATP5PD and ATP5MG and ATP5MGL and DMAC2L and NSF and ATP5F1A and ATP5F1B and ATP5F1C and ATP5F1D and ATP5F1E and ATP5PB and ATP5MC3 and ATP5ME and ATP5PF and ATP5PO and ATP5MF) or (ATP5PD and ATP5MG and ATP5MGL and DMAC2L and NSF and ATP5F1A and ATP5F1B and ATP5F1C and ATP5F1D and ATP5F1E and ATP5PB and ATP5MC3 and ATP5ME and ATP5PF and ATP5PO and ATP5MF) or (ATP5PD and ATP5MG and ATP5MGL and DMAC2L and NSF and ATP5F1A and ATP5F1B and ATP5F1C and ATP5F1D and ATP5F1E and ATP5PB and ATP5MC3 and ATP5ME and ATP5PF and ATP5PO and ATP5MF) or (ATP5PD and ATP5MG and ATP5MGL and DMAC2L and NSF and ATP5F1A and ATP5F1B and ATP5F1C and ATP5F1D and ATP5F1E and ATP5PB and ATP5MC3 and ATP5ME and ATP5PF and ATP5PO and ATP5MF) or (ATP5PD and ATP5MG and ATP5MGL and DMAC2L and NSF and ATP5F1A and ATP5F1B and ATP5F1C and ATP5F1D and ATP5F1E and ATP5PB and ATP5MC3 and ATP5ME and ATP5PF and ATP5PO and ATP5MF) or (ATP5PD and ATP5MG and ATP5MGL and DMAC2L and NSF and ATP5F1A and ATP5F1B and ATP5F1C and ATP5F1D and ATP5F1E and ATP5PB and ATP5MC3 and ATP5ME and ATP5PF and ATP5PO and ATP5MF) or (ATP5PD and ATP5MG and ATP5MGL and DMAC2L and NSF and ATP5F1A and ATP5F1B and ATP5F1C and ATP5F1D and ATP5F1E and ATP5PB and ATP5MC3 and ATP5ME and ATP5PF and ATP5PO and ATP5MF) or (ATP5PD and ATP5MG and ATP5MGL and DMAC2L and NSF and ATP5F1A and ATP5F1B and ATP5F1C and ATP5F1D and ATP5F1E and ATP5PB and ATP5MC3 and ATP5ME and ATP5PF and ATP5PO and ATP5MF) or (ATP5PD and ATP5MG and ATP5MGL and DMAC2L and NSF and ATP5F1A and ATP5F1B and ATP5F1C and ATP5F1D and ATP5F1E and ATP5PB and ATP5MC3 and ATP5ME and ATP5PF and ATP5PO and ATP5MF) or (ATP5PD and ATP5MG and ATP5MGL and DMAC2L and NSF and ATP5F1A and ATP5F1B and ATP5F1C and ATP5F1D and ATP5F1E and ATP5PB and ATP5MC3 and ATP5ME and ATP5PF and ATP5PO and ATP5MF) or (ATP5PD and ATP5MG and ATP5MGL and DMAC2L and NSF and ATP5F1A and ATP5F1B and ATP5F1C and ATP5F1D and ATP5F1E and ATP5PB and ATP5MC3 and ATP5ME and ATP5PF and ATP5PO and ATP5MF) or (ATP5PD and ATP5MG and ATP5MGL and DMAC2L and NSF and ATP5F1A and ATP5F1B and ATP5F1C and ATP5F1D and ATP5F1E and ATP5PB and ATP5MC3 and ATP5ME and ATP5PF and ATP5PO and ATP5MF) or (ATP5PD and ATP5MG and ATP5MGL and DMAC2L and NSF and ATP5F1A and ATP5F1B and ATP5F1C and ATP5F1D and ATP5F1E and ATP5PB and ATP5MC3 and ATP5ME and ATP5PF and ATP5PO and ATP5MF) or (ATP5PD and ATP5MG and ATP5MGL and DMAC2L and NSF and ATP5F1A and ATP5F1B and ATP5F1C and ATP5F1D and ATP5F1E and ATP5PB and ATP5MC3 and ATP5ME and ATP5PF and ATP5PO and ATP5MF) or (ATP5PD and ATP5MG and ATP5MGL and DMAC2L and NSF and ATP5F1A and ATP5F1B and ATP5F1C and ATP5F1D and ATP5F1E and ATP5PB and ATP5MC3 and ATP5ME and ATP5PF and ATP5PO and ATP5MF) or (ATP5PD and ATP5MG and ATP5MGL and DMAC2L and NSF and ATP5F1A and ATP5F1B and ATP5F1C and ATP5F1D and ATP5F1E and ATP5PB and ATP5MC3 and ATP5ME and ATP5PF and ATP5PO and ATP5MF) or (ATP5PD and ATP5MG and ATP5MGL and DMAC2L and NSF and ATP5F1A and ATP5F1B and ATP5F1C and ATP5F1D and ATP5F1E and ATP5PB and ATP5MC3 and ATP5ME and ATP5PF and ATP5PO and ATP5MF) or (ATP5PD and ATP5MG and ATP5MGL and DMAC2L and NSF and ATP5F1A and ATP5F1B and ATP5F1C and ATP5F1D and ATP5F1E and ATP5PB and ATP5MC3 and ATP5ME and ATP5PF and ATP5PO and ATP5MF) or (ATP5PD and ATP5MG and ATP5MGL and DMAC2L and NSF and ATP5F1A and ATP5F1B and ATP5F1C and ATP5F1D and ATP5F1E and ATP5PB and ATP5MC3 and ATP5ME and ATP5PF and ATP5PO and ATP5MF) or (ATP5PD and ATP5MG and ATP5MGL and DMAC2L and NSF and ATP5F1A and ATP5F1B and ATP5F1C and ATP5F1D and ATP5F1E and ATP5PB and ATP5MC3 and ATP5ME and ATP5PF and ATP5PO and ATP5MF) or (ATP5PD and ATP5MG and ATP5MGL and DMAC2L and NSF and ATP5F1A and ATP5F1B and ATP5F1C and ATP5F1D and ATP5F1E and ATP5PB and ATP5MC3 and ATP5ME and ATP5PF and ATP5PO and ATP5MF) or (ATP5PD and ATP5MG and ATP5MGL and DMAC2L and NSF and ATP5F1A and ATP5F1B and ATP5F1C and ATP5F1D and ATP5F1E and ATP5PB and ATP5MC3 and ATP5ME and ATP5PF and ATP5PO and ATP5MF) or (ATP5PD and ATP5MG and ATP5MGL and DMAC2L and NSF and ATP5F1A and ATP5F1B and ATP5F1C and ATP5F1D and ATP5F1E and ATP5PB and ATP5MC1 and ATP5ME and ATP5PF and ATP5PO and ATP5MF) or (ATP5PD and ATP5MG and ATP5MGL and DMAC2L and NSF and ATP5F1A and ATP5F1B and ATP5F1C and ATP5F1D and ATP5F1E and ATP5PB and ATP5MC1 and ATP5ME and ATP5PF and ATP5PO and ATP5MF) or (ATP5PD and ATP5MG and ATP5MGL and DMAC2L and NSF and ATP5F1A and ATP5F1B and ATP5F1C and ATP5F1D and ATP5F1E and ATP5PB and ATP5MC1 and ATP5ME and ATP5PF and ATP5PO and ATP5MF) or (ATP5PD and ATP5MG and ATP5MGL and DMAC2L and NSF and ATP5F1A and ATP5F1B and ATP5F1C and ATP5F1D and ATP5F1E and ATP5PB and ATP5MC1 and ATP5ME and ATP5PF and ATP5PO and ATP5MF) or (ATP5PD and ATP5MG and ATP5MGL and DMAC2L and NSF and ATP5F1A and ATP5F1B and ATP5F1C and ATP5F1D and ATP5F1E and ATP5PB and ATP5MC1 and ATP5ME and ATP5PF and ATP5PO and ATP5MF) or (ATP5PD and ATP5MG and ATP5MGL and DMAC2L and NSF and ATP5F1A and ATP5F1B and ATP5F1C and ATP5F1D and ATP5F1E and ATP5PB and ATP5MC1 and ATP5ME and ATP5PF and ATP5PO and ATP5MF) or (ATP5PD and ATP5MG and ATP5MGL and DMAC2L and NSF and ATP5F1A and ATP5F1B and ATP5F1C and ATP5F1D and ATP5F1E and ATP5PB and ATP5MC1 and ATP5ME and ATP5PF and ATP5PO and ATP5MF) or (ATP5PD and ATP5MG and ATP5MGL and DMAC2L and NSF and ATP5F1A and ATP5F1B and ATP5F1C and ATP5F1D and ATP5F1E and ATP5PB and ATP5MC1 and ATP5ME and ATP5PF and ATP5PO and ATP5MF) or (ATP5PD and ATP5MG and ATP5MGL and DMAC2L and NSF and ATP5F1A and ATP5F1B and ATP5F1C and ATP5F1D and ATP5F1E and ATP5PB and ATP5MC1 and ATP5ME and ATP5PF and ATP5PO and ATP5MF) or (ATP5PD and ATP5MG and ATP5MGL and DMAC2L and NSF and ATP5F1A and ATP5F1B and ATP5F1C and ATP5F1D and ATP5F1E and ATP5PB and ATP5MC1 and ATP5ME and ATP5PF and ATP5PO and ATP5MF) or (ATP5PD and ATP5MG and ATP5MGL and DMAC2L and NSF and ATP5F1A and ATP5F1B and ATP5F1C and ATP5F1D and ATP5F1E and ATP5PB and ATP5MC1 and ATP5ME and ATP5PF and ATP5PO and ATP5MF) or (ATP5PD and ATP5MG and ATP5MGL and DMAC2L and NSF and ATP5F1A and ATP5F1B and ATP5F1C and ATP5F1D and ATP5F1E and ATP5PB and ATP5MC1 and ATP5ME and ATP5PF and ATP5PO and ATP5MF) or (ATP5PD and ATP5MG and ATP5MGL and DMAC2L and NSF and ATP5F1A and ATP5F1B and ATP5F1C and ATP5F1D and ATP5F1E and ATP5PB and ATP5MC1 and ATP5ME and ATP5PF and ATP5PO and ATP5MF) or (ATP5PD and ATP5MG and ATP5MGL and DMAC2L and NSF and ATP5F1A and ATP5F1B and ATP5F1C and ATP5F1D and ATP5F1E and ATP5PB and ATP5MC1 and ATP5ME and ATP5PF and ATP5PO and ATP5MF) or (ATP5PD and ATP5MG and ATP5MGL and DMAC2L and NSF and ATP5F1A and ATP5F1B and ATP5F1C and ATP5F1D and ATP5F1E and ATP5PB and ATP5MC1 and ATP5ME and ATP5PF and ATP5PO and ATP5MF) or (ATP5PD and ATP5MG and ATP5MGL and DMAC2L and NSF and ATP5F1A and ATP5F1B and ATP5F1C and ATP5F1D and ATP5F1E and ATP5PB and ATP5MC1 and ATP5ME and ATP5PF and ATP5PO and ATP5MF) or (ATP5PD and ATP5MG and ATP5MGL and DMAC2L and NSF and ATP5F1A and ATP5F1B and ATP5F1C and ATP5F1D and ATP5F1E and ATP5PB and ATP5MC1 and ATP5ME and ATP5PF and ATP5PO and ATP5MF) or (ATP5PD and ATP5MG and ATP5MGL and DMAC2L and NSF and ATP5F1A and ATP5F1B and ATP5F1C and ATP5F1D and ATP5F1E and ATP5PB and ATP5MC1 and ATP5ME and ATP5PF and ATP5PO and ATP5MF) or (ATP5PD and ATP5MG and ATP5MGL and DMAC2L and NSF and ATP5F1A and ATP5F1B and ATP5F1C and ATP5F1D and ATP5F1E and ATP5PB and ATP5MC1 and ATP5ME and ATP5PF and ATP5PO and ATP5MF) or (ATP5PD and ATP5MG and ATP5MGL and DMAC2L and NSF and ATP5F1A and ATP5F1B and ATP5F1C and ATP5F1D and ATP5F1E and ATP5PB and ATP5MC1 and ATP5ME and ATP5PF and ATP5PO and ATP5MF) or (ATP5PD and ATP5MG and ATP5MGL and DMAC2L and NSF and ATP5F1A and ATP5F1B and ATP5F1C and ATP5F1D and ATP5F1E and ATP5PB and ATP5MC1 and ATP5ME and ATP5PF and ATP5PO and ATP5MF) or (ATP5PD and ATP5MG and ATP5MGL and DMAC2L and NSF and ATP5F1A and ATP5F1B and ATP5F1C and ATP5F1D and ATP5F1E and ATP5PB and ATP5MC1 and ATP5ME and ATP5PF and ATP5PO and ATP5MF) or (ATP5PD and ATP5MG and ATP5MGL and DMAC2L and NSF and ATP5F1A and ATP5F1B and ATP5F1C and ATP5F1D and ATP5F1E and ATP5PB and ATP5MC1 and ATP5ME and ATP5PF and ATP5PO and ATP5MF) or (ATP5PD and ATP5MG and ATP5MGL and DMAC2L and NSF and ATP5F1A and ATP5F1B and ATP5F1C and ATP5F1D and ATP5F1E and ATP5PB and ATP5MC1 and ATP5ME and ATP5PF and ATP5PO and ATP5MF) or (ATP5PD and ATP5MG and ATP5MGL and DMAC2L and NSF and ATP5F1A and ATP5F1B and ATP5F1C and ATP5F1D and ATP5F1E and ATP5PB and ATP5MC1 and ATP5ME and ATP5PF and ATP5PO and ATP5MF) or (ATP5PD and ATP5MG and ATP5MGL and DMAC2L and NSF and ATP5F1A and ATP5F1B and ATP5F1C and ATP5F1D and ATP5F1E and ATP5PB and ATP5MC1 and ATP5ME and ATP5PF and ATP5PO and ATP5MF) or (ATP5PD and ATP5MG and ATP5MGL and DMAC2L and NSF and ATP5F1A and ATP5F1B and ATP5F1C and ATP5F1D and ATP5F1E and ATP5PB and ATP5MC1 and ATP5ME and ATP5PF and ATP5PO and ATP5MF) or (ATP5PD and ATP5MG and ATP5MGL and DMAC2L and NSF and ATP5F1A and ATP5F1B and ATP5F1C and ATP5F1D and ATP5F1E and ATP5PB and ATP5MC1 and ATP5ME and ATP5PF and ATP5PO and ATP5MF) or (ATP5PD and ATP5MG and ATP5MGL and DMAC2L and NSF and ATP5F1A and ATP5F1B and ATP5F1C and ATP5F1D and ATP5F1E and ATP5PB and ATP5MC1 and ATP5ME and ATP5PF and ATP5PO and ATP5MF) or (ATP5PD and ATP5MG and ATP5MGL and DMAC2L and NSF and ATP5F1A and ATP5F1B and ATP5F1C and ATP5F1D and ATP5F1E and ATP5PB and ATP5MC1 and ATP5ME and ATP5PF and ATP5PO and ATP5MF) or (ATP5PD and ATP5MG and ATP5MGL and DMAC2L and NSF and ATP5F1A and ATP5F1B and ATP5F1C and ATP5F1D and ATP5F1E and ATP5PB and ATP5MC2 and ATP5ME and ATP5PF and ATP5PO and ATP5MF) or (ATP5PD and ATP5MG and ATP5MGL and DMAC2L and NSF and ATP5F1A and ATP5F1B and ATP5F1C and ATP5F1D and ATP5F1E and ATP5PB and ATP5MC2 and ATP5ME and ATP5PF and ATP5PO and ATP5MF) or (ATP5PD and ATP5MG and ATP5MGL and DMAC2L and NSF and ATP5F1A and ATP5F1B and ATP5F1C and ATP5F1D and ATP5F1E and ATP5PB and ATP5MC2 and ATP5ME and ATP5PF and ATP5PO and ATP5MF) or (ATP5PD and ATP5MG and ATP5MGL and DMAC2L and NSF and ATP5F1A and ATP5F1B and ATP5F1C and ATP5F1D and ATP5F1E and ATP5PB and ATP5MC2 and ATP5ME and ATP5PF and ATP5PO and ATP5MF) or (ATP5PD and ATP5MG and ATP5MGL and DMAC2L and NSF and ATP5F1A and ATP5F1B and ATP5F1C and ATP5F1D and ATP5F1E and ATP5PB and ATP5MC2 and ATP5ME and ATP5PF and ATP5PO and ATP5MF) or (ATP5PD and ATP5MG and ATP5MGL and DMAC2L and NSF and ATP5F1A and ATP5F1B and ATP5F1C and ATP5F1D and ATP5F1E and ATP5PB and ATP5MC2 and ATP5ME and ATP5PF and ATP5PO and ATP5MF) or (ATP5PD and ATP5MG and ATP5MGL and DMAC2L and NSF and ATP5F1A and ATP5F1B and ATP5F1C and ATP5F1D and ATP5F1E and ATP5PB and ATP5MC2 and ATP5ME and ATP5PF and ATP5PO and ATP5MF) or (ATP5PD and ATP5MG and ATP5MGL and DMAC2L and NSF and ATP5F1A and ATP5F1B and ATP5F1C and ATP5F1D and ATP5F1E and ATP5PB and ATP5MC2 and ATP5ME and ATP5PF and ATP5PO and ATP5MF) or (ATP5PD and ATP5MG and ATP5MGL and DMAC2L and NSF and ATP5F1A and ATP5F1B and ATP5F1C and ATP5F1D and ATP5F1E and ATP5PB and ATP5MC2 and ATP5ME and ATP5PF and ATP5PO and ATP5MF) or (ATP5PD and ATP5MG and ATP5MGL and DMAC2L and NSF and ATP5F1A and ATP5F1B and ATP5F1C and ATP5F1D and ATP5F1E and ATP5PB and ATP5MC2 and ATP5ME and ATP5PF and ATP5PO and ATP5MF) or (ATP5PD and ATP5MG and ATP5MGL and DMAC2L and NSF and ATP5F1A and ATP5F1B and ATP5F1C and ATP5F1D and ATP5F1E and ATP5PB and ATP5MC2 and ATP5ME and ATP5PF and ATP5PO and ATP5MF) or (ATP5PD and ATP5MG and ATP5MGL and DMAC2L and NSF and ATP5F1A and ATP5F1B and ATP5F1C and ATP5F1D and ATP5F1E and ATP5PB and ATP5MC2 and ATP5ME and ATP5PF and ATP5PO and ATP5MF) or (ATP5PD and ATP5MG and ATP5MGL and DMAC2L and NSF and ATP5F1A and ATP5F1B and ATP5F1C and ATP5F1D and ATP5F1E and ATP5PB and ATP5MC2 and ATP5ME and ATP5PF and ATP5PO and ATP5MF) or (ATP5PD and ATP5MG and ATP5MGL and DMAC2L and NSF and ATP5F1A and ATP5F1B and ATP5F1C and ATP5F1D and ATP5F1E and ATP5PB and ATP5MC2 and ATP5ME and ATP5PF and ATP5PO and ATP5MF) or (ATP5PD and ATP5MG and ATP5MGL and DMAC2L and NSF and ATP5F1A and ATP5F1B and ATP5F1C and ATP5F1D and ATP5F1E and ATP5PB and ATP5MC2 and ATP5ME and ATP5PF and ATP5PO and ATP5MF) or (ATP5PD and ATP5MG and ATP5MGL and DMAC2L and NSF and ATP5F1A and ATP5F1B and ATP5F1C and ATP5F1D and ATP5F1E and ATP5PB and ATP5MC2 and ATP5ME and ATP5PF and ATP5PO and ATP5MF) or (ATP5PD and ATP5MG and ATP5MGL and DMAC2L and NSF and ATP5F1A and ATP5F1B and ATP5F1C and ATP5F1D and ATP5F1E and ATP5PB and ATP5MC2 and ATP5ME and ATP5PF and ATP5PO and ATP5MF) or (ATP5PD and ATP5MG and ATP5MGL and DMAC2L and NSF and ATP5F1A and ATP5F1B and ATP5F1C and ATP5F1D and ATP5F1E and ATP5PB and ATP5MC2 and ATP5ME and ATP5PF and ATP5PO and ATP5MF) or (ATP5PD and ATP5MG and ATP5MGL and DMAC2L and NSF and ATP5F1A and ATP5F1B and ATP5F1C and ATP5F1D and ATP5F1E and ATP5PB and ATP5MC2 and ATP5ME and ATP5PF and ATP5PO and ATP5MF) or (ATP5PD and ATP5MG and ATP5MGL and DMAC2L and NSF and ATP5F1A and ATP5F1B and ATP5F1C and ATP5F1D and ATP5F1E and ATP5PB and ATP5MC2 and ATP5ME and ATP5PF and ATP5PO and ATP5MF) or (ATP5PD and ATP5MG and ATP5MGL

Subsystem: Oxidative Phosphorylation